Pyrimidine synthesis in Sarcina nov ERR1203932
Subsystem of AGORA2 Sarcina nov ERR1203932, a genome-scale metabolic model of Sarcina nov ERR1203932, version 2.01. It holds 23 reactions and 18 genes.

reaction | equation | compartment | EC | gene rule | PMID
CBPS: Carbamoyl-Phosphate Synthase (Glutamine-Hydrolysing) | 2 ATP + L-glutamine + Water + Bicarbonate => 2 ADP + Carbamoyl phosphate + L-glutamate + 2 proton + hydrogenphosphate | cytosol | 6.3.5.5 | ERR1203932.contigs.RAST.CDS.863 and ERR1203932.contigs.RAST.CDS.864 | -
ASPCT: aspartate carbamoyltransferase | L-aspartate + Carbamoyl phosphate => N-Carbamoyl-L-aspartate + proton + hydrogenphosphate | cytosol | 2.1.3.2 | ERR1203932.contigs.RAST.CDS.2280 | -
DHORTS: Dihydroorotase | (S)-dihydroorotate + Water <=> N-Carbamoyl-L-aspartate + proton | cytosol | 3.5.2.3 | ERR1203932.contigs.RAST.CDS.2278 | -
CTPS2: CTP Synthase (Glutamine) | ATP + L-glutamine + Water + UTP => ADP + CTP + L-glutamate + 2 proton + hydrogenphosphate | cytosol | 6.3.4.2 | ERR1203932.contigs.RAST.CDS.283 | -
DHORD2: dihydoorotic acid dehydrogenase (quinone8) | (S)-dihydroorotate + Ubiquinone-8 => Orotate + Ubiquinol-8 | cytosol | 1.3.5.2 | ERR1203932.contigs.RAST.CDS.2275 and ERR1203932.contigs.RAST.CDS.2276 | -
OROTPT: Orotidine-5-phosphate pyrophosphate phosphoribosyltransferase | Orotate + 5-Phospho-alpha-D-ribose 1-diphosphate => Orotidine 5-phosphate + Diphosphate | cytosol | 2.4.2.10 | ERR1203932.contigs.RAST.CDS.2274 | -
OMPDC: Orotidine-5-Phosphate Decarboxylase | proton + Orotidine 5-phosphate => Carbon dioxide + UMP | cytosol | 4.1.1.23 | ERR1203932.contigs.RAST.CDS.2277 | -
DHORD5: dihydroorotic acid (menaquinone-8) | (S)-dihydroorotate + Menaquinone 8 => Menaquinol 8 + Orotate | cytosol | 1.3.5.2 | ERR1203932.contigs.RAST.CDS.2276 and ERR1203932.contigs.RAST.CDS.2275 | -
URIK1: Uridine Kinase (ATP:Uridine) | ATP + Uridine => ADP + proton + UMP | cytosol | 2.7.1.213, 2.7.1.48 | ERR1203932.contigs.RAST.CDS.2749 or ERR1203932.contigs.RAST.CDS.1452 | -
URIK10: cytidine kinase (dCTP:Cytidine) | Cytidine + dCTP => CMP + dCDP + proton | cytosol | 2.7.1.48 | ERR1203932.contigs.RAST.CDS.2749 | -
URIK11: cytidine kinase (dUTP:Cytidine) | Cytidine + dUTP => CMP + dUDP + proton | cytosol | 2.7.1.48 | ERR1203932.contigs.RAST.CDS.2749 | -
URIK12: cytidine kinase (dATP:Cytidine) | Cytidine + dATP => CMP + dADP + proton | cytosol | 2.7.1.48 | ERR1203932.contigs.RAST.CDS.2749 | -
URIK13: cytidine kinase (dGTP:Cytidine) | Cytidine + dGTP => CMP + dGDP + proton | cytosol | 2.7.1.48 | ERR1203932.contigs.RAST.CDS.2749 | -
URIK14: cytidine kinase (dTTP:Cytidine) | Cytidine + dTTP => CMP + dTDP + proton | cytosol | 2.7.1.48 | ERR1203932.contigs.RAST.CDS.2749 | -
URIK2: uridine kinase (GTP:Uridine) | GTP + Uridine => GDP + proton + UMP | cytosol | 2.7.1.48 | ERR1203932.contigs.RAST.CDS.2749 or ERR1203932.contigs.RAST.CDS.1452 | -
URIK3: uridine kinase (ITP:Uridine) | ITP(3-) + Uridine => proton + IDP(3-) + UMP | cytosol | 2.7.1.48 | ERR1203932.contigs.RAST.CDS.2749 or ERR1203932.contigs.RAST.CDS.1452 | -
URIK4: uridine kinase (UTP:Uridine) | Uridine + UTP => proton + UDP + UMP | cytosol | 2.7.1.48 | ERR1203932.contigs.RAST.CDS.2749 | -
URIK5: uridine kinase (dCTP:Uridine) | dCTP + Uridine => dCDP + proton + UMP | cytosol | 2.7.1.48 | ERR1203932.contigs.RAST.CDS.2749 | -
URIK6: uridine kinase (dUTP:Uridine) | dUTP + Uridine => dUDP + proton + UMP | cytosol | 2.7.1.48 | ERR1203932.contigs.RAST.CDS.2749 | -
URIK7: uridine kinase (dATP:Uridine) | dATP + Uridine => dADP + proton + UMP | cytosol | 2.7.1.48 | ERR1203932.contigs.RAST.CDS.2749 | -
URIK8: uridine kinase (dGTP:Uridine) | dGTP + Uridine => dGDP + proton + UMP | cytosol | 2.7.1.48 | ERR1203932.contigs.RAST.CDS.2749 | -
URIK9: uridine kinase (dTTP:Uridine) | dTTP + Uridine => dTDP + proton + UMP | cytosol | 2.7.1.48 | ERR1203932.contigs.RAST.CDS.2749 | -
YUMPS: yUMP synthetase | alpha-D-Ribose 5-phosphate + uracil <=> Water + Pseudouridine 5-phosphate | cytosol | 4.2.1.70 | ((ERR1203932.contigs.RAST.CDS.1112 or ERR1203932.contigs.RAST.CDS.2132) and ERR1203932.contigs.RAST.CDS.2836) or unknown genes and ERR1203932.contigs.RAST.CDS.1002 and ERR1203932.contigs.RAST.CDS.2306 and ERR1203932.contigs.RAST.CDS.2670 and ERR1203932.contigs.RAST.CDS.2223) | -

Genes: ERR1203932.contigs.RAST.CDS.2280, ERR1203932.contigs.RAST.CDS.863, ERR1203932.contigs.RAST.CDS.864, ERR1203932.contigs.RAST.CDS.283, ERR1203932.contigs.RAST.CDS.2275, ERR1203932.contigs.RAST.CDS.2276, ERR1203932.contigs.RAST.CDS.2278, ERR1203932.contigs.RAST.CDS.2277, ERR1203932.contigs.RAST.CDS.2274, ERR1203932.contigs.RAST.CDS.2749, ERR1203932.contigs.RAST.CDS.1452, ERR1203932.contigs.RAST.CDS.1112, ERR1203932.contigs.RAST.CDS.2132, ERR1203932.contigs.RAST.CDS.2836, ERR1203932.contigs.RAST.CDS.1002, ERR1203932.contigs.RAST.CDS.2306, ERR1203932.contigs.RAST.CDS.2670, ERR1203932.contigs.RAST.CDS.2223